One subsystem of SRR9206427.asm1 (Gibbons-Lab/2021_microbiome_course_data), a genome-scale metabolic model of an organism or community that the file does not name: 22 reactions and 27 genes.
The model file names no subsystems; reactions are grouped by the subsystem or pathway that their identifiers have in BiGG, VMH, KEGG or MetaCyc, so a group may be only a fragment of its pathway.

reaction | equation | compartment | EC | gene rule | PMID
Alkaline phosphatase (Dihydroneopterin) | 2-Amino-4-hydroxy-6-(erythro-1,2,3-trihydroxypropyl)dihydropteridine triphosphate + 3 H2O -> Dihydroneopterin + 2 H+ + 3 Phosphate | cytosol | - | k141_183_96 | -
Dephospho-CoA kinase | ATP + Dephospho-CoA -> ADP + CoA + H+ | cytosol | - | k141_179_173 | -
GTP cyclohydrolase II | GTP + 3 H2O -> 2 5 Diamino 6 hydroxy 4 5 phosphoribosylamino pyrimidine + Formate + 2 H+ + Diphosphate | cytosol | - | k141_181_3 | -
ATP:GTP 3'-diphosphotransferase | ATP + GTP -> AMP + Guanosine 3'-diphosphate 5'-triphosphate + H+ | cytosol | 2.7.6.5 | k141_144_159 | -
6-hydroxymethyl-dihydropterin pyrophosphokinase | 6-hydroxymethyl dihydropterin + ATP -> 6-hydroxymethyl-dihydropterin pyrophosphate + AMP + H+ | cytosol | - | k141_277_39 | -
Lipoate-ATP adenylate transferase | ATP + H+ + Lipoate -> Lipoyl-AMP + Diphosphate | cytosol | - | k141_420_157 | -
Nicotinamide ribonucleotide phosphohydrolase | H2O + NMN -> Phosphate + N Ribosylnicotinamide | cytosol | - | k141_266_7 | -
Purine-nucleoside phosphorylase | Phosphate + N Ribosylnicotinamide <-> Nicotinamide + Alpha-D-Ribose 1-phosphate + H+ | cytosol | - | k141_179_203 | -
Nucleotide phosphatase | Nicotinate D-ribonucleoside + Phosphate <-> Nicotinate + Alpha-D-Ribose 1-phosphate + H+ | cytosol | - | k141_179_203 | -
Pantothenate synthase | Beta-Alanine + ATP + (R)-Pantoate -> AMP + (R)-Pantothenate + Diphosphate + H+ | cytosol | - | k141_456_112 | -
Phosphopantothenate-cysteine ligase | D-4'-Phosphopantothenate + CTP + L-Cysteine -> N-((R)-4-Phosphopantothenoyl)-L-cysteine + CMP + Diphosphate + H+ | cytosol | - | k141_128_7 | -
Pyridoxal kinase | ATP + Pyridoxal -> ADP + Pyridoxal 5'-phosphate + H+ | cytosol | - | k141_334_83 | -
Riboflavin kinase | ATP + Riboflavin C17H20N4O6 -> ADP + FMN C17H19N4O9P + H+ | cytosol | - | k141_266_41 | -
FMN adenylyltransferase | ATP + FMN C17H19N4O9P + H+ -> FAD + Diphosphate | cytosol | - | k141_266_41 | -
Riboflavin synthase | 4-(1-D-Ribitylamino)-5-aminouracil + 3,4-dihydroxy-2-butanone 4-phosphate -> 6,7-Dimethyl-8-(1-D-ribityl)lumazine + 2 H2O + Phosphate | cytosol | - | k141_479_17 | -
Staphyloferrin A Mediated Iron Acquisition | Fe2+ + Staphyloferrin A <-> Iron bound extracellular staphyloferrin A | extracellular space | - | k141_475_113 | -
Staphyloferrin B Mediated Iron Acquisition | Fe2+ + Staphyloferrin B <-> Iron bound extracellular staphyloferrin B | extracellular space | - | k141_475_113 | -
Superoxide dismutase | 2 Superoxide anion + 2 H+ -> Hydrogen peroxide + O2 | cytosol | - | k141_302_119 | -
Hydrogen peroxide reductase (thioredoxin) | Hydrogen peroxide + Reduced thioredoxin -> 2 H2O + Oxidized thioredoxin | cytosol | 1.11.1.15, 1.11.1.16 | k141_144_135 or k141_177_75 or k141_216_111 or k141_303_2 or k141_379_49 or k141_451_1 or (k141_144_135 and k141_216_111) or (k141_144_135 and k141_379_49) or (k141_177_75 and k141_379_49) or (k141_179_163 and k141_216_111) or (k141_179_163 and k141_303_2) or (k141_144_135 and k141_216_111 and k141_379_49) or (k141_303_2 and k141_379_48 and k141_379_49) | -
Glycine-cleavage complex | GcvH N6-(lipoyl)lysine + Glycine + H+ -> CO2 + S-Aminomethyldihydrolipoylprotein (gcvH) | cytosol | - | k141_266_29 and k141_77_139 | -
Glycine cleavage complex | S-Aminomethyldihydrolipoylprotein (gcvH) + 5,6,7,8-Tetrahydrofolate -> Dihydrolipolprotein (gcvH) + 5,10-Methylenetetrahydrofolate + Ammonium | cytosol | - | k141_179_184 and k141_266_29 | -
Glycine-cleavage complex | Dihydrolipolprotein (gcvH) + NAD+ <-> GcvH N6-(lipoyl)lysine + H+ + NADH | cytosol | - | k141_266_29 and k141_277_25 | -

Subsystem: Cofactor and Prosthetic Group Metabolism